One subsystem of Actinobacillus_5 (cgj-tang/MAMBO_MCMC_run), a genome-scale metabolic model of an organism or community that the file does not name: 32 reactions and 9 genes.
The model file names no subsystems; reactions are grouped by the subsystem or pathway that their identifiers have in BiGG, VMH, KEGG or MetaCyc, so a group may be only a fragment of its pathway.

reaction | equation | compartment | EC | gene rule | PMID
(3R)-3-Hydroxybutanoyl-[acyl-carrier-protein] hydro-lyase | D-3-Hydroxyhexanoyl-[acp] ⇌ H2O + (2E)-Hexenoyl-[acp] | cytosol_0 | 2.3.1.85, 2.3.1.86, 4.2.1.58 | (kb|g.2152.peg.1307) or (kb|g.2152.peg.1108) | -
Hexanoyl-[acyl-carrier protein]:malonyl-CoA | NADH + H+ + (2E)-Hexenoyl-[acp] → NAD + Hexanoyl-ACP | cytosol_0 | 1.3.1.9, 2.3.1.86 | kb|g.2152.peg.1568 | -
hexanoyl-[acyl-carrier protein]:malonyl-[acyl-carrier-protein] | H+ + Hexanoyl-ACP + Malonyl-acyl-carrierprotein- → CO2 + 3-oxooctanoyl-acp + ACP | cytosol_0 | 2.3.1.179, 2.3.1.180, 2.3.1.41 | ((kb|g.2152.peg.319) and unknown gene) or (kb|g.2152.peg.695) | -
(3R)-3-Hydroxyoctanoyl-[acyl-carrier-protein]:NADP+ oxidoreductase | NADP + (R)-3-Hydroxyoctanoyl-[acyl-carrier protein] ⇌ NADPH + H+ + 3-oxooctanoyl-acp | cytosol_0 | 1.1.1.100, 2.3.1.85, 2.3.1.86 | kb|g.2152.peg.1102 | -
hexadecanoyl-ACP:[acyl-carrier-protein] transferase | CoA + hexadecanoyl-acp ⇌ Palmitoyl-CoA + ACP | cytosol_0 | - | kb|g.2152.peg.1168 | -
malonyl-ACP:[acyl-carrier-protein] transferase | Malonyl-CoA + ACP ⇌ CoA + Malonyl-acyl-carrierprotein- | cytosol_0 | 2.3.1.39, 2.3.1.85, 2.3.1.86 | kb|g.2152.peg.1168 | -
butyryl-[acyl-carrier protein]:malonyl-[acyl-carrier-protein] | H+ + Butyryl-ACP + Malonyl-acyl-carrierprotein- → CO2 + 3-Oxohexanoyl-[acp] + ACP | cytosol_0 | 2.3.1.179, 2.3.1.180, 2.3.1.41 | ((kb|g.2152.peg.319) and unknown gene) or (kb|g.2152.peg.695) | -
(3R)-3-Hydroxyhexanoyl-[acyl-carrier-protein]:NADP+ oxidoreductase | NADP + D-3-Hydroxyhexanoyl-[acp] ⇌ NADPH + H+ + 3-Oxohexanoyl-[acp] | cytosol_0 | 1.1.1.100, 2.3.1.85, 2.3.1.86 | kb|g.2152.peg.1102 | -
acetyl-CoA:[acyl-carrier-protein] S-acetyltransferase | Acetyl-CoA + ACP ⇌ CoA + Acetyl-ACP | cytosol_0 | 2.3.1.179, 2.3.1.180, 2.3.1.38 | (kb|g.2152.peg.319) and unknown gene | -
Acyl-[acyl-carrier-protein]:malonyl-[acyl-carrier-protein] | H+ + Malonyl-acyl-carrierprotein- + Acetyl-ACP → CO2 + Acetoacetyl-ACP + ACP | cytosol_0 | 2.3.1.179, 2.3.1.180, 2.3.1.41 | ((kb|g.2152.peg.319) and unknown gene) or (kb|g.2152.peg.695) | -
(3R)-3-Hydroxybutanoyl-[acyl-carrier protein]:NADP+ oxidoreductase | NADP + (R)-3-Hydroxybutanoyl-[acyl-carrier protein] ⇌ NADPH + H+ + Acetoacetyl-ACP | cytosol_0 | 1.1.1.100, 2.3.1.85, 2.3.1.86 | kb|g.2152.peg.1102 | -
dodecanoyl-[acyl-carrier-protein]:malonyl-[acyl-carrier-protein] | H+ + Dodecanoyl-ACP + Malonyl-acyl-carrierprotein- → CO2 + 3-oxotetradecanoyl-acp + ACP | cytosol_0 | 2.3.1.179, 2.3.1.180, 2.3.1.41 | ((kb|g.2152.peg.319) and unknown gene) or (kb|g.2152.peg.695) | -
(3R)-3-Hydroxytetradecanoyl-[acyl-carrier-protein]:NADP+ | NADP + HMA ⇌ NADPH + H+ + 3-oxotetradecanoyl-acp | cytosol_0 | 1.1.1.100, 2.3.1.85, 2.3.1.86 | kb|g.2152.peg.1102 | -
Decanoyl-[acyl-carrier protein]:malonyl-[acyl-carrier-protein] | H+ + Decanoyl-ACP + Malonyl-acyl-carrierprotein- → CO2 + 3-oxododecanoyl-acp + ACP | cytosol_0 | 2.3.1.179, 2.3.1.180, 2.3.1.41 | ((kb|g.2152.peg.319) and unknown gene) or (kb|g.2152.peg.695) | -
(3R)-3-Hydroxydodecanoyl-[acyl-carrier-protein]:NADP+ oxidoreductase | NADP + D-3-Hydroxydodecanoyl-[acp] ⇌ NADPH + H+ + 3-oxododecanoyl-acp | cytosol_0 | 1.1.1.100, 2.3.1.85, 2.3.1.86 | kb|g.2152.peg.1102 | -
Tetradecanoyl-[acyl-carrier protein]:malonyl-[acyl-carrier-protein] | H+ + Myristoyl-ACP + Malonyl-acyl-carrierprotein- → CO2 + 3-oxohexadecanoyl-acp + ACP | cytosol_0 | 2.3.1.179, 2.3.1.180, 2.3.1.41 | ((kb|g.2152.peg.319) and unknown gene) or (kb|g.2152.peg.695) | -
(3R)-3-Hydroxypalmitoyl-[acyl-carrier-protein]:NADP+ oxidoreductase | NADP + R-3-hydroxypalmitoyl-acyl-carrierprotein- ⇌ NADPH + H+ + 3-oxohexadecanoyl-acp | cytosol_0 | 1.1.1.100, 2.3.1.85, 2.3.1.86 | kb|g.2152.peg.1102 | -
Octanoyl-[acyl-carrier protein]:malonyl-[acyl-carrier-protein] | H+ + Octanoyl-ACP + Malonyl-acyl-carrierprotein- → CO2 + 3-oxodecanoyl-acp + ACP | cytosol_0 | 2.3.1.179, 2.3.1.180, 2.3.1.41 | ((kb|g.2152.peg.319) and unknown gene) or (kb|g.2152.peg.695) | -
(3R)-3-Hydroxydecanoyl-[acyl-carrier-protein]:NADP+ oxidoreductase | NADP + (R)-3-Hydroxydecanoyl-[acyl-carrier protein] ⇌ NADPH + H+ + 3-oxodecanoyl-acp | cytosol_0 | 1.1.1.100, 2.3.1.85, 2.3.1.86 | kb|g.2152.peg.1102 | -
(3R)-3-Hydroxypalmitoyl-[acyl-carrier-protein] hydro-lyase | HMA ⇌ H2O + (2E)-Tetradecenoyl-[acp] | cytosol_0 | 2.3.1.85, 2.3.1.86, 4.2.1.59 | (kb|g.2152.peg.1307) or (kb|g.2152.peg.1108) | -
Tetradecanoyl-[acyl-carrier protein]:malonyl-CoA | NADH + H+ + (2E)-Tetradecenoyl-[acp] → NAD + Myristoyl-ACP | cytosol_0 | 1.3.1.9, 2.3.1.86 | kb|g.2152.peg.1568 | -
(3R)-3-Hydroxybutanoyl-[acyl-carrier-protein] hydro-lyase | (R)-3-Hydroxyoctanoyl-[acyl-carrier protein] ⇌ H2O + (2E)-Octenoyl-[acp] | cytosol_0 | 2.3.1.85, 2.3.1.86, 4.2.1.58 | (kb|g.2152.peg.1108) or (kb|g.2152.peg.1307) | -
Octanoyl-[acyl-carrier protein]:malonyl-CoA | NADH + H+ + (2E)-Octenoyl-[acp] → NAD + Octanoyl-ACP | cytosol_0 | 1.3.1.9, 2.3.1.86 | kb|g.2152.peg.1568 | -
(3R)-3-Hydroxybutanoyl-[acyl-carrier-protein] hydro-lyase | (R)-3-Hydroxybutanoyl-[acyl-carrier protein] ⇌ H2O + But-2-enoyl-[acyl-carrier protein] | cytosol_0 | 4.2.1.58 | (kb|g.2152.peg.1307) or (kb|g.2152.peg.1108) | -
Butyryl-[acyl-carrier protein]:malonyl-CoA | NADH + H+ + But-2-enoyl-[acyl-carrier protein] → NAD + Butyryl-ACP | cytosol_0 | 1.3.1.9, 2.3.1.86 | kb|g.2152.peg.1568 | -
(3R)-3-Hydroxybutanoyl-[acyl-carrier-protein] hydro-lyase | (R)-3-Hydroxydecanoyl-[acyl-carrier protein] ⇌ H2O + (2E)-Decenoyl-[acp] | cytosol_0 | 2.3.1.85, 2.3.1.86, 4.2.1.58 | (kb|g.2152.peg.1108) or (kb|g.2152.peg.1307) | -
Decanoyl-[acyl-carrier protein]:malonyl-CoA | NADH + H+ + (2E)-Decenoyl-[acp] → NAD + Decanoyl-ACP | cytosol_0 | 1.3.1.9, 2.3.1.86 | kb|g.2152.peg.1568 | -
Palmitate:CoA ligase (AMP-forming) | ATP + CoA + H+ + Palmitate → PPi + AMP + Palmitoyl-CoA | cytosol_0 | 6.2.1.3 | (kb|g.2152.peg.1342) or (kb|g.2152.peg.15) | -
(3R)-3-Hydroxypalmitoyl-[acyl-carrier-protein] hydro-lyase | R-3-hydroxypalmitoyl-acyl-carrierprotein- ⇌ H2O + (2E)-Hexadecenoyl-[acp] | cytosol_0 | 2.3.1.85, 2.3.1.86, 4.2.1.61 | (kb|g.2152.peg.1108) or (kb|g.2152.peg.1307) | -
Hexadecanoyl-[acyl-carrier protein]:malonyl-CoA | NADH + H+ + (2E)-Hexadecenoyl-[acp] → NAD + hexadecanoyl-acp | cytosol_0 | 1.3.1.9, 2.3.1.86 | kb|g.2152.peg.1568 | -
(3R)-3-Hydroxybutanoyl-[acyl-carrier-protein] hydro-lyase | D-3-Hydroxydodecanoyl-[acp] ⇌ H2O + (2E)-Dodecenoyl-[acp] | cytosol_0 | 2.3.1.85, 2.3.1.86, 4.2.1.58 | (kb|g.2152.peg.1307) or (kb|g.2152.peg.1108) | -
Dodecanoyl-[acyl-carrier protein]:malonyl-CoA | NADH + H+ + (2E)-Dodecenoyl-[acp] → NAD + Dodecanoyl-ACP | cytosol_0 | 1.3.1.9, 2.3.1.86 | kb|g.2152.peg.1568 | -

Subsystem: Fatty acid biosynthesis